Cardiolipin Biosynthesis CL(13:0/i-16:0/i-18:0/i-24:0) (SMP0198200)

Organism: Homo sapiens
Category: Metabolite Pathway / Metabolic

Summary:
Cardiolipin (CL) is an important component of the inner mitochondrial membrane where it constitutes about 20% of the total lipid composition. It is essential for the optimal function of numerous enzymes that are involved in mitochondrial energy metabolism (Wikipedia). Cardiolipin biosynthesis occurs mainly in the mitochondria, but there also exists an alternative synthesis route for CDP-diacylglycerol that takes place in the endoplasmic reticulum. This second route may supplement this pathway. All membrane-localized enzymes are coloured dark green in the image. First, dihydroxyacetone phosphate (or glycerone phosphate) from glycolysis is used by the cytosolic enzyme glycerol-3-phosphate dehydrogenase [NAD(+)] to synthesize sn-glycerol 3-phosphate. Second, the mitochondrial outer membrane enzyme glycerol-3-phosphate acyltransferase esterifies an acyl-group to the sn-1 position of sn-glycerol 3-phosphate to form 1-acyl-sn-glycerol 3-phosphate (lysophosphatidic acid or LPA). Third, the enzyme 1-acyl-sn-glycerol-3-phosphate acyltransferase converts LPA into phosphatidic acid (PA or 1,2-diacyl-sn-glycerol 3-phosphate) by esterifying an acyl-group to the sn-2 position of the glycerol backbone. PA is then transferred to the inner mitochondrial membrane to continue cardiolipin synthesis. Fourth, magnesium-dependent phosphatidate cytidylyltransferase catalyzes the conversion of PA into CDP-diacylglycerol. Fifth, CDP-diacylglycerol--glycerol-3-phosphate 3-phosphatidyltransferase synthesizes phosphatidylglycerophosphate (PGP). Sixth, phosphatidylglycerophosphatase and protein-tyrosine phosphatase dephosphorylates PGP to form phosphatidylglycerol (PG). Last, cardiolipin synthase catalyzes the synthesis of cardiolipin by transferring a phosphatidyl group from a second CDP-diacylglycerol to PG. It requires a divalent metal cation cofactor.

Reactions among these elements:
1. Dihydroxyacetone phosphate + NADH => Glycerol 3-phosphate + NAD; catalyst: Glycerol-3-phosphate dehydrogenase [NAD(+)], cytoplasmic (GPD1)

Proteins:
Glycerol-3-phosphate dehydrogenase [NAD(+)], cytoplasmic (GPD1, P21695); 1-Acyl-sn-glycerol-3-phosphate acyltransferase epsilon (AGPAT5, Q9NUQ2); Phosphatidate cytidylyltransferase 2 (CDS2, O95674); CDP-diacylglycerol--glycerol-3-phosphate 3-phosphatidyltransferase, mitochondrial (PGS1, Q32NB8); Phosphatidylglycerophosphatase and protein-tyrosine phosphatase 1 (PTPMT1, Q8WUK0); Cardiolipin synthase (CRLS1, Q9UJA2); Glycerol-3-phosphate acyltransferase

Genes in the diagram:
GPAM

Metabolites:
CDP-DG(i-18:0/i-24:0); Coenzyme A; Cytidine monophosphate; Cytidine triphosphate; Dihydroxyacetone phosphate; Glycerol 3-phosphate; Hydrogen Ion; Isohexadecanoyl-CoA; NAD; NADH; PG(16:0/16:0); Phosphate; Pyrophosphate; Tridecanoyl-CoA; Water

References:
PMID 16678169, PMID 21173190, PMID 22409430, PMID 16460752, PMID 24549054, PMID 7772607, PMID 14702039, PMID 17974005